Path2Models BMID000000142355: Methane metabolism
Organism: Faecalibacterium prausnitzii SL3/3
18 reactions and 20 genes.
The model assigns no subsystems; reactions are grouped by the KEGG pathway of their KEGG reaction, so a group may be only a fragment of its pathway. Arrows are two-way because the pipeline did not curate directions.

reaction | equation | compartment | EC | gene rule | PMID
D-fructose-1,6-bisphosphate D-glyceraldehyde-3-phosphate-lyase (glycerone-phosphate-forming) | D-fructofuranose 1,6-bisphosphate(4-) <-> D-glyceraldehyde 3-phosphate + glycerone phosphate | intracellular | 4.1.2.13 | FPR_05820 | -
ATP:D-fructose-6-phosphate 1-phosphotransferase | H(+) + D-fructofuranose 1,6-bisphosphate(4-) + ADP <-> ATP + beta-D-fructofuranose 6-phosphate(2-) | intracellular | 2.7.1.11 | FPR_05540 or FPR_20390 or FPR_20400 or FPR_31070 or FPR_31640 | -
D-Fructose-1,6-bisphosphate 1-phosphohydrolase | H2O + D-fructofuranose 1,6-bisphosphate(4-) <-> beta-D-fructofuranose 6-phosphate(2-) + phosphate | intracellular | 3.1.3.11 | FPR_31640 or FPR_05540 or FPR_20390 or FPR_20400 or FPR_31070 | -
3-Phosphoserine:2-oxoglutarate aminotransferase | 2-oxoglutarate + O-phospho-L-serine <-> 3-phospho-hydroxypyruvate + L-glutamate | intracellular | 2.6.1.52 | FPR_01900 | -
3-Phospho-D-glycerate:NAD+ 2-oxidoreductase | H(+) + NADH(2-) + 3-phospho-hydroxypyruvate <-> 3-phospho-D-glycerate + NAD(+) | intracellular | 1.1.1.95 | FPR_01890 | -
2-Phospho-D-glycerate 2,3-phosphomutase | 3-phospho-D-glycerate <-> 2-phospho-D-glycerate | intracellular | 5.4.2.1, 5.4.2.4 | FPR_08730 or FPR_25880 | -
2-phospho-D-glycerate hydro-lyase (phosphoenolpyruvate-forming) | H2O + phosphoenolpyruvate <-> 2-phospho-D-glycerate | intracellular | 4.2.1.11 | FPR_12680 | -
D-Glycerate:NAD+ 2-oxidoreductase | H(+) + NADH(2-) + 3-hydroxypyruvate <-> D-glycerate + NAD(+) | intracellular | 1.1.1.26, 1.1.1.29, 1.1.1.79, 1.1.1.81 | FPR_20120 | -
acetyl-CoA:phosphate acetyltransferase | CoA + acetyl phosphate(2-) <-> acetyl-CoA(4-) + phosphate | intracellular | 2.3.1.8 | FPR_28080 | -
pyruvate:ferredoxin 2-oxidoreductase (CoA-acetylating) | H(+) + CO(2) + reduced ferredoxin + acetyl-CoA(4-) <-> CoA + oxidized ferredoxin + pyruvate | intracellular | 1.2.7.-, 1.2.7.1 | FPR_12470 or FPR_09230 | -
carbon-monoxide,water:ferredoxin oxidoreductase | CO(2) + reduced ferredoxin <-> oxidized ferredoxin + H2O + carbon monoxide(1+) | intracellular | 1.2.7.4 | FPR_30810 | -
carbon monoxide dehydrogenase/acetyl-CoA synthase (CODH/ACS) | H(+) + acetyl-CoA(4-) + 5,6,7,8-tetrahydromethanopterin(3-) <-> CoA + 5-methyl-5,6,7,8-tetrahydromethanopterin + carbon monoxide(1+) | intracellular | 1.2.7.4, 1.2.99.2, 2.1.1.245, 2.3.1.-, 2.3.1.169 | FPR_30810 | -
ATP:pyruvate,water phosphotransferase | H2O + pyruvate + ATP <-> 2 H(+) + AMP + phosphoenolpyruvate + phosphate | intracellular | 2.7.9.2 | FPR_21740 | -
phosphate:oxaloacetate carboxy-lyase (adding phosphate;phosphoenolpyruvate-forming) | H(+) + oxaloacetate + phosphate <-> CO(2) + H2O + phosphoenolpyruvate | intracellular | 4.1.1.31 | FPR_10380 | -
ATP:acetate phosphotransferase | acetyl phosphate(2-) + ADP <-> acetate + ATP | intracellular | 2.7.2.1, 2.7.2.15 | FPR_13740 | -
5,10-Methylenetetrahydrofolate:glycine hydroxymethyltransferase | (6R)-5,10-methylenetetrahydrofolate + H2O + glycine <-> L-serine + (6S)-5,6,7,8-tetrahydrofolate | intracellular | 2.1.2.1 | FPR_28030 | -
5,10-methylenetetrahydromethanopterin:glycine hydroxymethyltransferase | H2O + glycine + 5,10-methylenetetrahydromethanopterin(3-) <-> L-serine + 5,6,7,8-tetrahydromethanopterin(3-) | intracellular | 2.1.2.-, 2.1.2.1 | FPR_28030 | -
L-Serine:glyoxylate aminotransferase | L-serine + glyoxylate <-> glycine + 3-hydroxypyruvate | intracellular | 2.6.1.45 | FPR_28030 | -